Butanoate metabolism - Borrelia miyamotoi LB-2001
KEGG pathway bmo00650
Organism: Borrelia miyamotoi LB-2001 (Prokaryotes > Bacteria > Spirochaetota > Borrelia)
Genes are placed on KEGG's reference pathway by orthology. The organism may not use every step.
Only part of this genome's gene assignments is listed here.
Class: Metabolism > Carbohydrate metabolism

Reactions:
Acetyl-CoA <=> Acetoacetyl-CoA. 2 Acetyl-CoA <=> CoA + Acetoacetyl-CoA (R00238, EC 2.3.1.9). Catalysed by acetyl-CoA C-acetyltransferase: I871_00550.
